One subsystem of blankName (saracardoso/Metabolic_Models), a genome-scale metabolic model of Homo sapiens: 10 reactions and 4 genes.

reaction | equation | compartment | EC | gene rule | PMID
MAR03960 | 2 H+ + 2 O2- -> H2O2 + O2 | cytosol | 1.15.1.1 | SOD3 or SOD2 or SOD1 | 17603022, 6240978, 7876265 Closed in the default model.
MAR03980 | 2 H2O2 -> 2 H2O + O2 | cytosol | 1.11.1.6 | CAT | 12054464, 1657986
MAR03982 | 2 H2O2 -> 2 H2O + O2 | mitochondria | 1.11.1.6 | CAT | 12054464, 1657986
MAR04767 | bilirubin + bilirubin-bisglucuronoside -> 2 bilirubin-monoglucuronoside | endoplasmic reticulum | 2.4.1.95 | - | -
MAR06608 | hydroxide -> hydroxyl radical | cytosol | - | - | - Closed in the default model.
MAR08409 | 2 H+ + 2 O2- -> H2O2 + O2 | extracellular | 1.15.1.1 | SOD3 | - Closed in the default model.
MAR08410 | 2 H+ + 2 O2- -> H2O2 + O2 | mitochondria | 1.15.1.1 | SOD2 | -
MAR08413 | 2 H+ + 2 O2- -> H2O2 + O2 | nucleus | 1.15.1.1 | SOD1 | -
MAR08415 | 2 H+ + 2 O2- -> H2O2 + O2 | peroxisome | 1.15.1.1 | SOD1 | -
Catalase | 2 H2O2 -> 2 H2O + O2 | endoplasmic reticulum | - | - | - Closed in the default model.

Genes: SOD3, SOD2, SOD1, CAT

Subsystem: ROS detoxification